One subsystem of Path2Models BMID000000141639, a genome-scale metabolic model of Sphaerochaeta globosa (strain ATCC BAA-1886 / DSM 22777 / Buddy): 28 reactions and 34 genes.
The model assigns no subsystems; reactions are grouped by the KEGG pathway of their KEGG reaction, so a group may be only a fragment of its pathway. Arrows are two-way because the pipeline did not curate directions.

1. (S)-malate hydro-lyase (fumarate-forming), EC 4.2.1.2
   H2O + fumarate(2-) <-> (S)-malate  (intracellular)
   Genes: SpiBuddy_2280 or SpiBuddy_2281
   KEGG R01082

2. (S)-Malate:NADP+ oxidoreductase(oxaloacetate-decarboxylating), EC 1.1.1.38, 1.1.1.39, 1.1.1.40, 4.1.1.3
   CO(2) + pyruvate + NADPH <-> NADP(+) + (S)-malate  (intracellular)
   Genes: SpiBuddy_0634
   KEGG R00216

3. (S)-malate:NAD+ oxidoreductase (decarboxylating), EC 1.1.1.38, 1.1.1.39, 1.1.1.40, 4.1.1.3
   NAD(+) + (S)-malate <-> NADH(2-) + CO(2) + pyruvate  (intracellular)
   Genes: SpiBuddy_0634
   KEGG R00214

4. pyruvate:thiamin diphosphate acetaldehydetransferase (decarboxylating), EC 1.2.4.1, 2.2.1.6, 4.1.1.1
   H(+) + H(+) + pyruvate + Thiamine diphosphate <-> CO(2) + 2-Hydroxyethyl-ThPP  (intracellular)
   Genes: SpiBuddy_2478 or SpiBuddy_0951 or SpiBuddy_0959 or SpiBuddy_2225 or SpiBuddy_2226 or SpiBuddy_2476 or SpiBuddy_2477
   KEGG R00014

5. R03270, EC 1.2.4.1
   H(+) + [Dihydrolipoyllysine-residue acetyltransferase] S-acetyldihydrolipoyllysine + Thiamine diphosphate <-> 2-Hydroxyethyl-ThPP + Enzyme N6-(lipoyl)lysine  (intracellular)
   Genes: SpiBuddy_2478 or SpiBuddy_2225 or SpiBuddy_2226 or SpiBuddy_2476 or SpiBuddy_2477
   KEGG R03270

6. enzyme N6-(dihydrolipoyl)lysine:NAD+ oxidoreductase, EC 1.8.1.4
   H(+) + NADH(2-) + Enzyme N6-(lipoyl)lysine <-> dihydrolipoylprotein + NAD(+)  (intracellular)
   Genes: SpiBuddy_2225 or SpiBuddy_2476 or SpiBuddy_0661 or SpiBuddy_2224 or SpiBuddy_2226 or SpiBuddy_2477 or SpiBuddy_2478
   KEGG R07618

7. acetyl-CoA:enzyme N6-(dihydrolipoyl)lysine S-acetyltransferase, EC 2.3.1.12
   dihydrolipoylprotein + acetyl-CoA(4-) <-> CoA + [Dihydrolipoyllysine-residue acetyltransferase] S-acetyldihydrolipoyllysine  (intracellular)
   Genes: SpiBuddy_2226 or SpiBuddy_2477 or SpiBuddy_2225 or SpiBuddy_2476 or SpiBuddy_2478
   KEGG R02569

8. acetaldehyde:NAD+ oxidoreductase (CoA-acetylating), EC 1.2.1.10
   H(+) + NADH(2-) + acetyl-CoA(4-) <-> CoA + acetaldehyde + NAD(+)  (intracellular)
   Genes: SpiBuddy_0965
   KEGG R00228

9. (R)-Lactate:NAD+ oxidoreductase, EC 1.1.1.28
   H(+) + NADH(2-) + pyruvate <-> (R)-lactate + NAD(+)  (intracellular)
   Genes: SpiBuddy_0796
   KEGG R00704

10. GTP:oxaloacetate carboxy-lyase (adding GTP;phosphoenolpyruvate-forming), EC 4.1.1.32
   H(+) + oxaloacetate + GTP <-> CO(2) + GDP(2-) + phosphoenolpyruvate  (intracellular)
   Genes: SpiBuddy_2721
   KEGG R00431

11. ITP:oxaloacetate carboxy-lyase (adding ITP; phosphoenolpyruvate-forming), EC 4.1.1.32, 4.1.1.49
   H(+) + CO(2) + phosphoenolpyruvate + IDP <-> ITP(3-) + oxaloacetate  (intracellular)
   Genes: SpiBuddy_2721
   KEGG R00726

12. Pyruvate:carbon-dioxide ligase (ADP-forming), EC 6.4.1.1
   pyruvate + ATP + bicarbonate <-> H(+) + oxaloacetate + ADP + phosphate  (intracellular)
   Genes: SpiBuddy_0561 or SpiBuddy_0507 or SpiBuddy_0560 or SpiBuddy_0562
   KEGG R00344

13. oxaloacetate carboxy-lyase (pyruvate-forming), EC 1.1.1.38, 1.1.1.40, 4.1.1.-, 4.1.1.3
   H(+) + oxaloacetate <-> CO(2) + pyruvate  (intracellular)
   Genes: SpiBuddy_0507 or SpiBuddy_0560 or SpiBuddy_0562 or SpiBuddy_0561
   KEGG R00217, R00219

14. pyruvate:ferredoxin 2-oxidoreductase (CoA-acetylating), EC 1.2.7.-, 1.2.7.1
   H(+) + CO(2) + reduced ferredoxin + acetyl-CoA(4-) <-> CoA + oxidized ferredoxin + pyruvate  (intracellular)
   Genes: SpiBuddy_1066 or SpiBuddy_2225 or SpiBuddy_2226 or SpiBuddy_2476 or SpiBuddy_2477 or SpiBuddy_2478 or SpiBuddy_0064
   KEGG R01196

15. ATP:pyruvate 2-O-phosphotransferase, EC 2.7.1.40
   pyruvate + ATP <-> H(+) + ADP + phosphoenolpyruvate  (intracellular)
   Genes: SpiBuddy_2758
   KEGG R00200

16. ATP:pyruvate,phosphate phosphotransferase, EC 2.7.9.1
   pyruvate + ATP + phosphate <-> H(+) + diphosphate(3-) + AMP + phosphoenolpyruvate  (intracellular)
   Genes: SpiBuddy_1290
   KEGG R00206

17. NTP:pyruvate O2-phosphotransferase, EC 2.7.1.40
   pyruvate + ribonucleoside triphosphate <-> ribonucleoside diphosphate + phosphoenolpyruvate  (intracellular)
   Genes: SpiBuddy_2758
   KEGG R02320

18. ATP:oxaloacetate carboxy-lyase (transphosphorylating;phosphoenolpyruvate-forming), EC 4.1.1.49
   CO(2) + ADP + phosphoenolpyruvate <-> ATP + oxaloacetate  (intracellular)
   Genes: SpiBuddy_2721
   KEGG R00341

19. phosphate:oxaloacetate carboxy-lyase (adding phosphate;phosphoenolpyruvate-forming), EC 4.1.1.31
   H(+) + oxaloacetate + phosphate <-> CO(2) + H2O + phosphoenolpyruvate  (intracellular)
   Genes: SpiBuddy_2721
   KEGG R00345

20. ATP:pyruvate,water phosphotransferase, EC 2.7.9.2
   H2O + pyruvate + ATP <-> 2 H(+) + AMP + phosphoenolpyruvate + phosphate  (intracellular)
   Genes: SpiBuddy_2758
   KEGG R00199

21. diphosphate:acetate phosphotransferase, EC 2.7.2.12
   acetyl phosphate(2-) + phosphate <-> diphosphate(3-) + acetate  (intracellular)
   Genes: SpiBuddy_1669
   KEGG R00320

22. ATP:acetate phosphotransferase, EC 2.7.2.1, 2.7.2.15
   acetyl phosphate(2-) + ADP <-> acetate + ATP  (intracellular)
   Genes: SpiBuddy_1669
   KEGG R00315

23. Acetyl-CoA:formate C-acetyltransferase, EC 1.97.1.4, 2.3.1.54
   CoA + pyruvate <-> acetyl-CoA(4-) + formate  (intracellular)
   Genes: SpiBuddy_1066 or SpiBuddy_2225 or SpiBuddy_2226 or SpiBuddy_2476 or SpiBuddy_2477 or SpiBuddy_2478
   KEGG R00212

24. Acetyl-CoA:acetyl-CoA C-acetyltransferase, EC 2.3.1.16, 2.3.1.9
   CoA + acetoacetyl-CoA(4-) <-> 2 acetyl-CoA(4-)  (intracellular)
   Genes: SpiBuddy_2603
   KEGG R00238

25. acetyl-CoA:3-methyl-2-oxobutanoate C-acetyltransferase (thioester-hydrolysing, carboxymethyl-forming), EC 2.3.3.13, 4.1.3.12
   H2O + acetyl-CoA(4-) + 3-methyl-2-oxobutanoate <-> H(+) + CoA + (2S)-2-isopropylmalate(2-)  (intracellular)
   Genes: SpiBuddy_0953 or SpiBuddy_0954
   KEGG R01213

26. acetyl-CoA:phosphate acetyltransferase, EC 2.3.1.8
   CoA + acetyl phosphate(2-) <-> acetyl-CoA(4-) + phosphate  (intracellular)
   Genes: SpiBuddy_1988
   KEGG R00230

27. Acetyl-CoA:carbon-dioxide ligase (ADP-forming), EC 6.4.1.2
   H(+) + malonyl-CoA(5-) + ADP + phosphate <-> acetyl-CoA(4-) + ATP + bicarbonate  (intracellular)
   Genes: SpiBuddy_0473 or SpiBuddy_0474 or SpiBuddy_0475 or SpiBuddy_0476
   KEGG R00742

28. (R)-S-Lactoylglutathione methylglyoxal-lyase (isomerizing), EC 4.4.1.5
   methylglyoxal + glutathione <-> (R)-S-lactoylglutathionate(1-)  (intracellular)
   Genes: SpiBuddy_0502 or SpiBuddy_1811
   KEGG R02530

Genes: SpiBuddy_2478, SpiBuddy_0951, SpiBuddy_0959, SpiBuddy_2225, SpiBuddy_2226, SpiBuddy_2476, SpiBuddy_2477, SpiBuddy_2758, SpiBuddy_0661, SpiBuddy_2224, SpiBuddy_2721, SpiBuddy_2280, SpiBuddy_2281, SpiBuddy_0561, SpiBuddy_0507, SpiBuddy_0560, SpiBuddy_0562, SpiBuddy_2603, SpiBuddy_0953, SpiBuddy_0954, SpiBuddy_0965, SpiBuddy_1988, SpiBuddy_1669, SpiBuddy_1290, SpiBuddy_0502, SpiBuddy_1811, SpiBuddy_0796, SpiBuddy_1066, SpiBuddy_0634, SpiBuddy_0473, SpiBuddy_0474, SpiBuddy_0475, SpiBuddy_0476, SpiBuddy_0064

Subsystem: Pyruvate metabolism